Phosphatidylcholine Biosynthesis PC(22:1(13Z)/14:0) (SMP0131168, PW132836)

Organism: Mus musculus
Category: Metabolite Pathway / Metabolic
Propagated by homology from PW015695

Summary
Phosphatidylcholines (PC) are a class of phospholipids that incorporate a phosphocholine headgroup into a diacylglycerol backbone. They are the most abundant phospholipid in eukaryotic cell membranes and has both structural and signalling roles. In eukaryotes, there exist two phosphatidylcholine biosynthesis pathways: the Kennedy pathway and the methylation pathway. The Kennedy pathway begins with the direct phosphorylation of free choline into phosphocholine followed by conversion into CDP-choline and subsequently phosphatidylcholine. It is the major synthesis route in animals. The methylation pathway involves the 3 successive methylations of phosphatidylethanolamine to form phosphatidylcholine. The first reaction of the Kennedy pathway involves the cytosol-localized enzyme choline/ethanolamine kinase catalyzing the conversion of choline into phosphocholine. Second, choline-phosphate cytidylyltransferase, localized to the endoplasmic reticulum membrane, catalyzes the conversion of phosphocholine to CDP-choline. Last, choline/ethanolaminephosphotransferase catalyzes phosphatidylcholine biosynthesis from CDP-choline. It requires either magnesium or manganese ions as cofactors. A parallel Kennedy pathway forms phosphatidylethanolamine from ethanolamine - the only difference being a different enzyme, ethanolamine-phosphate cytidylyltransferase, catalyzing the second step. Phosphatidylethanolamine is also synthesized from phosphatidylserine in the mitochondrial membrane by phosphatidylserine decarboxylase. Phosphatidylethanolamine funnels into the methylation pathway in which phosphatidylethanolamine N-methyltransferase (PEMT) then catalyzes three sequential N-methylation steps to convert phosphatidylethanolamine to phosphatidylcholine. PEMT uses S-adenosyl-L-methionine as a methyl donor.

Proteins
Ethanolamine-phosphate cytidylyltransferase (Pcyt2, Q922E4); Phosphatidylethanolamine N-methyltransferase (Pemt, Q61907); Phosphatidylethanolamine N-methyltransferase (Pemt, Q8R0I1); Choline-phosphate cytidylyltransferase; Choline/ethanolamine kinase; Choline/EthanolaminePhosphoTransferase

Genes in the diagram
Chka, Cept1

Metabolites
Adenosine diphosphate; Adenosine triphosphate; Carbon dioxide; CDP-Choline; CDP-ethanolamine; Choline; Cytidine monophosphate; Cytidine triphosphate; DG(22:1(13Z)/14:0/0:0); Ethanolamine; Hydrogen Ion; O-Phosphoethanolamine; PC(22:1(13Z)/14:0); PE(22:1(13Z)/14:0); PE-NMe(22:1(13Z)/14:0); PE-NMe2(22:1(13Z)/14:0); Phosphorylcholine; PS(22:1(13Z)/14:0); Pyrophosphate; S-Adenosylhomocysteine; S-Adenosylmethionine

Reactions among these elements
1. Ethanolamine + Adenosine triphosphate => O-Phosphoethanolamine + Adenosine diphosphate + Hydrogen Ion; enzyme: Choline/ethanolamine kinase (Chka)
2. Cytidine triphosphate + O-Phosphoethanolamine => Pyrophosphate + CDP-ethanolamine; enzyme: Ethanolamine-phosphate cytidylyltransferase (Pcyt2)
3. CDP-ethanolamine + DG(22:1(13Z)/14:0/0:0) => Cytidine monophosphate + PE(22:1(13Z)/14:0); enzyme: Choline/ethanolaminephosphotransferase
4. S-Adenosylmethionine + PE(22:1(13Z)/14:0) => S-Adenosylhomocysteine + PE-NMe(22:1(13Z)/14:0); enzyme: Phosphatidylethanolamine N-methyltransferase
5. PE-NMe(22:1(13Z)/14:0) + S-Adenosylmethionine => PE-NMe2(22:1(13Z)/14:0) + S-Adenosylhomocysteine; enzyme: Phosphatidylethanolamine N-methyltransferase
6. S-Adenosylmethionine + PE-NMe2(22:1(13Z)/14:0) => S-Adenosylhomocysteine + PC(22:1(13Z)/14:0); enzyme: Phosphatidylethanolamine N-methyltransferase
7. Choline + Adenosine triphosphate => Phosphorylcholine + Adenosine diphosphate; enzyme: Choline/ethanolamine kinase (Chka)
8. Phosphorylcholine + Cytidine triphosphate + Hydrogen Ion => CDP-Choline + Pyrophosphate; enzyme: Choline-phosphate cytidylyltransferase (Pcyt1a)
9. CDP-Choline + DG(22:1(13Z)/14:0/0:0) => Cytidine monophosphate + Hydrogen Ion + PC(22:1(13Z)/14:0); enzyme: Choline/ethanolaminephosphotransferase
10. PS(22:1(13Z)/14:0) => PE(22:1(13Z)/14:0) + Carbon dioxide; enzyme: Phosphatidylserine decarboxylase

References
PMID 8307580, PMID 7918629, PMID 9148929, PMID 15489334, PMID 21183079, PMID 9714798, PMID 10706593, PMID 19468303